A KEGG organism pathway
Organism: Sulfolobus acidocaldarius DSM 639 (Prokaryotes > Archaea > Thermoproteota > Sulfolobus)
Genes are placed on KEGG's reference pathway by orthology. The organism may not use every step.

Reactions
UDP-glucose => UDP-6-sulfoquinovose. UDP-glucose + Sulfite <=> UDP-6-sulfoquinovose + H2O (R05775, EC 3.13.1.1). Catalysed by UDP-sulfoquinovose synthase: Saci_0423.
Glycerol => sn-Glycerol 3-phosphate. ATP + Glycerol <=> ADP + sn-Glycerol 3-phosphate (R00847, EC 2.7.1.30). Catalysed by glycerol kinase: Saci_1117, Saci_2033.
D-Glyceraldehyde <=> D-Glycerate. D-Glyceraldehyde + NAD+ + H2O <=> D-Glycerate + NADH + H+ (R01752, EC 1.2.1.3). Catalysed by aldehyde dehydrogenase (NAD+): Saci_1857.
D-Glycerate => 2-Phospho-D-glycerate. D-Glycerate + ATP <=> 2-Phospho-D-glycerate + ADP (R08572, EC 2.7.1.165). Catalysed by glycerate 2-kinase: Saci_0113.

This pathway is Glycerolipid metabolism - Sulfolobus acidocaldarius DSM 639.
KEGG pathway sai00561
Class: Metabolism > Lipid metabolism
